Pseudomonas_aeruginosa_F9670_SEED_model (liaochen1988/Source_code_for_Pseudomonas_Metabolomics_Paper): Phenylalanine metabolism
Organism: Pseudomonas aeruginosa
9 reactions and 23 genes.
The model file names no subsystems; reactions are grouped by the subsystem or pathway that their identifiers have in BiGG, VMH, KEGG or MetaCyc, so a group may be only a fragment of its pathway.

reaction | equation | compartment | EC | gene rule | PMID
rxn01843_c0: 2-phenylacetamide amidohydrolase | H2O + H+ + 2-Phenylacetamide <-> NH3 + PACT | cytosol_0 | 3.5.1.4 | fig|287.6615.peg.1215 or fig|287.6615.peg.3078 or fig|287.6615.peg.1660 or fig|287.6615.peg.1431 | -
rxn01840_c0: Phenylacetaldehyde:NAD+ oxidoreductase | H2O + NAD + alpha-Tolualdehyde <-> NADH + H+ + PACT | cytosol_0 | 1.2.1.39, 1.2.1.5 | fig|287.6615.peg.926 | -
rxn00171_c0: acetaldehyde:NAD+ oxidoreductase (CoA-acetylating) | NAD + CoA + Acetaldehyde <-> NADH + Acetyl-CoA + H+ | cytosol_0 | 1.2.1.10 | fig|287.6615.peg.3396 | -
rxn01315_c0: L Phenylalanine tetrahydrobiopterin oxygen oxidoreductase 4 hydroxylating | O2 + L-Phenylalanine + Tetrahydrobiopterin -> H2O + L-Tyrosine + Dihydrobiopterin | cytosol_0 | 1.14.16.1 | fig|287.6615.peg.4598 | -
rxn00497_c0: L phenylalanine carboxy lyase phenylethylamine forming | L-Phenylalanine + H+ -> CO2 + Phenethylamine | cytosol_0 | 4.1.1.28, 4.1.1.53 | fig|287.6615.peg.1342 or fig|287.6615.peg.1341 | -
rxn04750_c0: (S)-3-hydroxyacyl-CoA:NAD+ oxidoreductase | NAD + 4 H+ + (3S)-3-Hydroxyadipyl-CoA <-> NADH + 3-Oxoadipyl-CoA | cytosol_0 | 1.1.1.157, 1.1.1.35 | (unknown gene and (fig|287.6615.peg.3680 or fig|287.6615.peg.2678 or fig|287.6615.peg.2032 or fig|287.6615.peg.6098 or fig|287.6615.peg.3794)) or (fig|287.6615.peg.6098 or fig|287.6615.peg.3794 or fig|287.6615.peg.2032 or fig|287.6615.peg.2678 or fig|287.6615.peg.3680) | -
rxn00495_c0: L phenylalanine ammonia lyase trans cinnamate forming | L-Phenylalanine <-> NH3 + (E)-Cinnamate | cytosol_0 | 4.3.1.24, 4.3.1.25, 4.3.1.5 | fig|287.6615.peg.5991 or fig|287.6615.peg.5996 | -
rxn00493_c0: L-Phenylalanine:2-oxoglutarate aminotransferase | 2-Oxoglutarate + L-Phenylalanine <-> L-Glutamate + Phenylpyruvate | cytosol_0 | 2.6.1.1, 2.6.1.5, 2.6.1.57 | fig|287.6615.peg.1900 or (fig|287.6615.peg.5141 and fig|287.6615.peg.1881) or fig|287.6615.peg.2702 or (fig|287.6615.peg.1900 or fig|287.6615.peg.4600) | -
rxn00999_c0: Phenylpyruvate:oxygen oxidoreductase (hydroxylating,decarboxylating) | O2 + Phenylpyruvate -> CO2 + 2-Hydroxyphenylacetate | cytosol_0 | 1.13.11.27 | (fig|287.6615.peg.4605 or fig|287.6615.peg.268) or (fig|287.6615.peg.268 or fig|287.6615.peg.4605) | -